A KEGG organism pathway
Organism: Rhodococcus sp. BH4 (Prokaryotes > Bacteria > Actinomycetota > Rhodococcus)
The steps and any description are KEGG's general ones. This genome's genes are matched to them by orthology.
Only part of this genome's gene assignments is listed here.

[Reactions]
  D-Mannose 1-phosphate => GDP-mannose. GTP + D-Mannose 1-phosphate <=> Diphosphate + GDP-mannose (R00885, EC 2.7.7.13). Catalysed by mannose-1-phosphate guanylyltransferase: A0W34_10600.
  D-Fructose 1,6-bisphosphate => D-Fructose 6-phosphate. D-Fructose 1,6-bisphosphate + H2O <=> D-Fructose 6-phosphate + Orthophosphate (R00762, EC 3.1.3.11). Catalysed by fructose-1,6-bisphosphatase II: A0W34_20280.
  D-Fructose 1,6-bisphosphate <=> D-Glyceraldehyde 3-phosphate. D-Fructose 1,6-bisphosphate <=> Glycerone phosphate + D-Glyceraldehyde 3-phosphate (R01068, EC 4.1.2.13). Catalysed by fructose-bisphosphate aldolase, class II: A0W34_06960.
  D-Glyceraldehyde 3-phosphate <=> Glycerone phosphate (R01015, EC 5.3.1.1). Catalysed by triosephosphate isomerase (TIM): A0W34_14425.
  D-Fructose 1-phosphate <=> Glycerone phosphate + D-Glyceraldehyde (R02568, EC 4.1.2.13). Catalysed by fructose-bisphosphate aldolase, class II: A0W34_06960.
  D-Fructose 1-phosphate => D-Fructose 1,6-bisphosphate. ATP + D-Fructose 1-phosphate <=> ADP + D-Fructose 1,6-bisphosphate (R13203, EC 2.7.1.56). Catalysed by 1-phosphofructokinase: A0W34_13095.
  D-Allose 6-phosphate <=> D-Allulose 6-phosphate (R09030, EC 5.3.1.6). Catalysed by ribose 5-phosphate isomerase B: A0W34_18185.

Name of this pathway: Fructose and mannose metabolism - Rhodococcus sp. BH4
KEGG pathway rhbh00051
Class: Metabolism > Carbohydrate metabolism

[Modules complete in this genome]
  GDP-Man biosynthesis, Fru-6P => GDP-Man (M01000)
